ATP-driven transport in an organism or community that the file does not name
Subsystem of SRR9275541.asm1 (Gibbons-Lab/2021_microbiome_course_data), a genome-scale metabolic model of an organism or community that the file does not name. It holds 10 reactions and 7 genes.
The model file names no subsystems; reactions are grouped by the subsystem or pathway that their identifiers have in BiGG, VMH, KEGG or MetaCyc, so a group may be only a fragment of its pathway.

1. L-arginine transport via ABC system, EC 3.6.3.21
   L-Arginine [extracellular space] + ATP [cytosol] + H2O [cytosol] → ADP [cytosol] + L-Arginine [cytosol] + H+ [cytosol] + Phosphate [cytosol]
   Genes: k141_151_31 or k141_163_19 or k141_16_38 or k141_29_7 or k141_86_33

2. L-asparagine transport via ABC system
   L-Asparagine [extracellular space] + ATP [cytosol] + H2O [cytosol] → ADP [cytosol] + L-Asparagine [cytosol] + H+ [cytosol] + Phosphate [cytosol]
   Genes: k141_163_19 or k141_16_38 or k141_29_7

3. Glycine transport via ABC system
   ATP [cytosol] + Glycine [extracellular space] + H2O [cytosol] → ADP [cytosol] + Glycine [cytosol] + H+ [cytosol] + Phosphate [cytosol]
   Genes: k141_163_19 or k141_16_38 or k141_29_7

4. L-lysine transport via ABC system, EC 3.6.3.21
   ATP [cytosol] + H2O [cytosol] + L-Lysine [extracellular space] → ADP [cytosol] + H+ [cytosol] + L-Lysine [cytosol] + Phosphate [cytosol]
   Genes: k141_163_19 or k141_16_38 or k141_29_7

5. NAabc
   ATP [cytosol] + H2O [cytosol] + Sodium [extracellular space] → ADP [cytosol] + H+ [cytosol] + Sodium [cytosol] + Phosphate [cytosol]
   Genes: k141_41_102

6. PHEabc
   ATP [cytosol] + H2O [cytosol] + L-Phenylalanine [extracellular space] → ADP [cytosol] + H+ [cytosol] + L-Phenylalanine [cytosol] + Phosphate [cytosol]
   Genes: k141_163_19 or k141_16_38 or k141_29_7

7. L-serine transport via ABC system
   ATP [cytosol] + H2O [cytosol] + L-Serine [extracellular space] → ADP [cytosol] + H+ [cytosol] + Phosphate [cytosol] + L-Serine [cytosol]
   Genes: k141_163_19 or k141_16_38 or k141_29_7

8. L-threonine transport via ABC system
   ATP [cytosol] + H2O [cytosol] + L-Threonine [extracellular space] → ADP [cytosol] + H+ [cytosol] + Phosphate [cytosol] + L-Threonine [cytosol]
   Genes: k141_163_19 or k141_16_38 or k141_29_7 or k141_29_9

9. TRPabc
   ATP [cytosol] + H2O [cytosol] + L-Tryptophan [extracellular space] → ADP [cytosol] + H+ [cytosol] + Phosphate [cytosol] + L-Tryptophan [cytosol]
   Genes: k141_163_19 or k141_16_38 or k141_29_7

10. TYRabc
   ATP [cytosol] + H2O [cytosol] + L-Tyrosine [extracellular space] → ADP [cytosol] + H+ [cytosol] + Phosphate [cytosol] + L-Tyrosine [cytosol]
   Genes: k141_163_19 or k141_16_38 or k141_29_7